Exchange and demand reactions in Nocardia brasiliensis ATCC 700358
Subsystem of KBase model GCF_000250675.2, a genome-scale metabolic model of Nocardia brasiliensis ATCC 700358. It holds 96 reactions.

Boundary reactions, extracellular space, leaves the system: Gly-Gln; L-Serine; Amylotriose; BET; Gly-Cys; D-Alanine; Cytosine; L-methionine R-oxide; Sulfoacetate; hexanesulfonate; Acetoacetate; Gly-Met; Taurine; Maltohexaose; L-Cysteate; gly-asp-L; Fumarate; Butyrate; Gly-Phe; Ornithine; Thyminose; Glycerol-3-phosphate; Isethionate; Thiamin; D-Methionine; Hg2+; Maltose; Nitrite; MOPS; Ala-His; Uracil; Cys-Gly; H2S2O3; L-Malate; L-Glutamine; Ala-Gln; L-Valine; Cd2+; BIOT; L-alanylglycine; Ala-Leu; L-Methionine S-oxide; L-Arabinose; Pb; L-Methionine; Allantoin; Arsenate; CO2; Succinate; L-Arginine; Gly-Tyr; methanesulfonate; ala-L-asp-L; Gly-Leu; ala-L-glu-L; L-Lysine; Nitrate; gly-glu-L; met-L-ala-L; Xylose; L-Leucine; D-Ribose; Arsenite; gly-pro-L; Glycerol; L-Proline; ethanesulfonate; Glycine; L-Isoleucine; 2-Oxoglutarate; HYXN; D-Serine; butanesulfonate; Choline; ala-L-Thr-L; gly-asn-L.

Boundary reactions, extracellular space, both ways: Ca2+; O2; H+; Sulfate; Mn2+; Cl-; fe3; K+; Co2+; Phosphate; Cu2+; Zn2+; Mg; D-Glucose; NH3; Na+; H2O.

Boundary reactions, cytosol, leaves the system: Biomass; glycogen(n-1); S-Adenosyl-4-methylthio-2-oxobutanoate.